# Cardiolipin Biosynthesis CL(i-16:0/i-16:0/17:0/i-22:0) (PW546065)

Organism: Mus musculus
Category: Metabolic
Propagated by homology from PW466591

## Description
Cardiolipin (CL) is an important component of the inner mitochondrial membrane where it constitutes about 20% of the total lipid composition. It is essential for the optimal function of numerous enzymes that are involved in mitochondrial energy metabolism (Wikipedia). Cardiolipin biosynthesis occurs mainly in the mitochondria, but there also exists an alternative synthesis route for CDP-diacylglycerol that takes place in the endoplasmic reticulum. This second route may supplement this pathway. All membrane-localized enzymes are coloured dark green in the image. First, dihydroxyacetone phosphate (or glycerone phosphate) from glycolysis is used by the cytosolic enzyme glycerol-3-phosphate dehydrogenase [NAD(+)] to synthesize sn-glycerol 3-phosphate. Second, the mitochondrial outer membrane enzyme glycerol-3-phosphate acyltransferase esterifies an acyl-group to the sn-1 position of sn-glycerol 3-phosphate to form 1-acyl-sn-glycerol 3-phosphate (lysophosphatidic acid or LPA). Third, the enzyme 1-acyl-sn-glycerol-3-phosphate acyltransferase converts LPA into phosphatidic acid (PA or 1,2-diacyl-sn-glycerol 3-phosphate) by esterifying an acyl-group to the sn-2 position of the glycerol backbone. PA is then transferred to the inner mitochondrial membrane to continue cardiolipin synthesis. Fourth, magnesium-dependent phosphatidate cytidylyltransferase catalyzes the conversion of PA into CDP-diacylglycerol. Fifth, CDP-diacylglycerol--glycerol-3-phosphate 3-phosphatidyltransferase synthesizes phosphatidylglycerophosphate (PGP). Sixth, phosphatidylglycerophosphatase and protein-tyrosine phosphatase dephosphorylates PGP to form phosphatidylglycerol (PG). Last, cardiolipin synthase catalyzes the synthesis of cardiolipin by transferring a phosphatidyl group from a second CDP-diacylglycerol to PG. It requires a divalent metal cation cofactor.

## Reactions among these elements
1. Dihydroxyacetone phosphate + NADH => Glycerol 3-phosphate + NAD; catalysed by Glycerol-3-phosphate dehydrogenase [NAD(+)], cytoplasmic (Gpd1)

## Proteins
Glycerol-3-phosphate dehydrogenase [NAD(+)], cytoplasmic (Gpd1, P13707); Glycerol-3-phosphate dehydrogenase [NAD(+)], cytoplasmic (Gpd1, Q5DTS5); 1-Acyl-sn-glycerol-3-phosphate acyltransferase epsilon (Agpat5, Q9D1E8); 1-acyl-sn-glycerol-3-phosphate acyltransferase epsilon (Agpat5, Q8CGN6); Phosphatidate cytidylyltransferase 2 (Cds2, Q99L43); Phosphatidate cytidylyltransferase 2 (Cds2, Q6NSU1); CDP-diacylglycerol--glycerol-3-phosphate 3-phosphatidyltransferase, mitochondrial (Pgs1, Q8BHF7); CDP-diacylglycerol--glycerol-3-phosphate 3-phosphatidyltransferase, mitochondrial (Pgs1, Q8R4R7); Phosphatidylglycerophosphatase and protein-tyrosine phosphatase 1 (Ptpmt1, Q66GT5); Phosphatidylglycerophosphatase and protein-tyrosine phosphatase 1 (Ptpmt1, Q9D622); Glycerol-3-phosphate acyltransferase; Cardiolipin synthase

## Genes in the diagram
Gpam, Crls1

## Metabolites
CDP-DG(i-16:0/i-16:0); Coenzyme A; Cytidine monophosphate; Cytidine triphosphate; Dihydroxyacetone phosphate; Glycerol 3-phosphate; Hydrogen Ion; Isohexadecanoyl-CoA; NAD; NADH; PG(16:0/16:0); Phosphate; Pyrophosphate; Water